Model Exported from COBRA Toolbox (Ampholyt/ppa-yli-comparison): Synthesis and degradation of ketone bodies
Organism: Yarrowia lipolytica CLIB122
7 reactions and 6 genes.

1. acetyl-CoA:acetoacetyl-CoA C-acetyltransferase (thioester-hydrolysing, carboxymethyl-forming) (R0771), EC 2.3.3.10
   H2O + Acetyl-CoA + Acetoacetyl-CoA → H+ + CoA + (S)-3-Hydroxy-3-methylglutaryl-CoA  (cytoplasm)
   Genes: YALI0F30481g

2. (S)-3-hydroxy-3-methylglutaryl-CoA acetoacetate-lyase (acetyl-CoA-forming) (R0773), EC 4.1.3.4
   (S)-3-Hydroxy-3-methylglutaryl-CoA → Acetyl-CoA + Acetoacetate  (cytoplasm)
   Genes: YALI0B22550g

3. succinyl-CoA:acetoacetate CoA-transferase (R0774), EC 2.8.3.5
   Acetoacetate + Succinyl-CoA ⇌ Succinate + Acetoacetyl-CoA  (cytoplasm)
   Genes: YALI0F26587g

4. Acetyl-CoA:acetyl-CoA C-acetyltransferase (R0772), EC 2.3.1.9
   2 Acetyl-CoA → CoA + Acetoacetyl-CoA  (mitochondrion)
   Genes: YALI0B08536g or YALI0E11099g

5. acetyl-CoA:acetoacetyl-CoA C-acetyltransferase (thioester-hydrolysing, carboxymethyl-forming) (R1457)
   H2O + Acetyl-CoA + Acetoacetyl-CoA → H+ + CoA + (S)-3-Hydroxy-3-methylglutaryl-CoA  (mitochondrion)
   Genes: YALI0A18062g

6. (S)-3-hydroxy-3-methylglutaryl-CoA acetoacetate-lyase (acetyl-CoA-forming) (R1458), EC 2.3.3.10
   (S)-3-Hydroxy-3-methylglutaryl-CoA → Acetyl-CoA + Acetoacetate  (mitochondrion)
   Genes: YALI0F30481g

7. succinyl-CoA:acetoacetate CoA-transferase (R1459), EC 4.1.3.4
   Succinyl-CoA + Acetoacetate ⇌ Acetoacetyl-CoA + Succinate  (mitochondrion)
   Genes: YALI0B22550g